Klebsiella pneumoniae subsp. pneumoniae MGH 78578 (cnapy-org/metabolic-pathway-maps): Membrane Lipid Metabolism
Organism: Klebsiella pneumoniae subsp. pneumoniae MGH 78578
41 reactions and 16 genes.

reaction | equation | compartment | EC | gene rule | PMID
ACOAD8f: Acyl-CoA dehydrogenase (octadecanoyl-CoA) | Flavin adenine dinucleotide oxidized + Stearoyl-CoA (n-C18:0CoA) <-> Flavin adenine dinucleotide reduced + Trans-Octadec-2-enoyl-CoA | cytosol | - | fadE | -
ECOAH8: 3-hydroxyacyl-CoA dehydratase (3-hydroxyoctadecanoyl-CoA) | (S)-3-Hydroxyoctadecanoyl-CoA <-> H2O + Trans-Octadec-2-enoyl-CoA | cytosol | 4.2.1.134, 4.2.1.17 | fadB or yfcX | -
ECOAH1: 3-hydroxyacyl-CoA dehydratase (3-hydroxybutanoyl-CoA) | (S)-3-Hydroxybutanoyl-CoA <-> Crotonoyl-CoA + H2O | cytosol | 4.2.1.150, 4.2.1.17, 4.2.1.55 | yfcX or fadB | -
ACOAD1f: Acyl-CoA dehydrogenase (butanoyl-CoA) | Butanoyl-CoA + Flavin adenine dinucleotide oxidized <-> Crotonoyl-CoA + Flavin adenine dinucleotide reduced | cytosol | 1.3.3.6, 1.3.8.1, 1.3.8.7 | fadE | -
ECOAH2: 3-hydroxyacyl-CoA dehydratase (3-hydroxyhexanoyl-CoA) | (S)-3-Hydroxyhexanoyl-CoA <-> H2O + Trans-Hex-2-enoyl-CoA | cytosol | 4.2.1.17, 4.2.1.74 | yfcX or fadB | -
ACOAD2f: Acyl-CoA dehydrogenase (hexanoyl-CoA) | Flavin adenine dinucleotide oxidized + Hexanoyl-CoA (n-C6:0CoA) <-> Flavin adenine dinucleotide reduced + Trans-Hex-2-enoyl-CoA | cytosol | 1.3.99.3 | fadE | -
ECOAH3: 3-hydroxyacyl-CoA dehydratase (3-hydroxyoctanoyl-CoA) | (S)-3-Hydroxyoctanoyl-CoA <-> H2O + Trans-Oct-2-enoyl-CoA | cytosol | 4.2.1.17, 4.2.1.74 | yfcX or fadB | -
ACOAD3f: Acyl-CoA dehydrogenase (octanoyl-CoA) | Flavin adenine dinucleotide oxidized + Octanoyl-CoA (n-C8:0CoA) <-> Flavin adenine dinucleotide reduced + Trans-Oct-2-enoyl-CoA | cytosol | 1.3.3.6, 1.3.8.7, 1.3.8.8 | fadE | -
ECOAH4: 3-hydroxyacyl-CoA dehydratase (3-hydroxydecanoyl-CoA) | (S)-3-Hydroxydecanoyl-CoA <-> Trans-Dec-2-enoyl-CoA + H2O | cytosol | 4.2.1.17, 4.2.1.74 | fadB or yfcX | -
ACOAD4f: Acyl-CoA dehydrogenase (decanoyl-CoA) | Decanoyl-CoA (n-C10:0CoA) + Flavin adenine dinucleotide oxidized <-> Trans-Dec-2-enoyl-CoA + Flavin adenine dinucleotide reduced | cytosol | 1.3.99.3 | fadE | -
ECOAH5: 3-hydroxyacyl-CoA dehydratase (3-hydroxydodecanoyl-CoA) | (S)-3-Hydroxydodecanoyl-CoA <-> Trans-Dodec-2-enoyl-CoA + H2O | cytosol | 4.2.1.17, 4.2.1.74 | fadB or yfcX | -
ACOAD5f: Acyl-CoA dehydrogenase (dodecanoyl-CoA) | Dodecanoyl-CoA (n-C12:0CoA) + Flavin adenine dinucleotide oxidized <-> Trans-Dodec-2-enoyl-CoA + Flavin adenine dinucleotide reduced | cytosol | 1.3.3.6, 1.3.8.7, 1.3.8.8 | fadE | -
ECOAH6: 3-hydroxyacyl-CoA dehydratase (3-hydroxytetradecanoyl-CoA) | (S)-3-Hydroxytetradecanoyl-CoA <-> H2O + Trans-Tetradec-2-enoyl-CoA | cytosol | 4.2.1.17, 4.2.1.74 | fadB or yfcX | -
ACOAD6f: Acyl-CoA dehydrogenase (tetradecanoyl-CoA) | Flavin adenine dinucleotide oxidized + Tetradecanoyl-CoA (n-C14:0CoA) <-> Flavin adenine dinucleotide reduced + Trans-Tetradec-2-enoyl-CoA | cytosol | 1.3.3.6, 1.3.8.7, 1.3.8.8 | fadE | -
ECOAH7: 3-hydroxyacyl-CoA dehydratase (3-hydroxyhexadecanoyl-CoA) | (S)-3-Hydroxyhexadecanoyl-CoA <-> H2O + Trans-Hexadec-2-enoyl-CoA | cytosol | 4.2.1.17, 4.2.1.74 | fadB or yfcX | -
ACOAD7f: Acyl-CoA dehydrogenase (hexadecanoyl-CoA) | Flavin adenine dinucleotide oxidized + Palmitoyl-CoA (n-C16:0CoA) <-> Flavin adenine dinucleotide reduced + Trans-Hexadec-2-enoyl-CoA | cytosol | 1.3.3.6, 1.3.8.7, 1.3.8.8 | fadE | -
HACD1i: 3-hydroxyacyl-CoA dehydrogenase (acetoacetyl-CoA) | (S)-3-Hydroxybutanoyl-CoA + Nicotinamide adenine dinucleotide -> Acetoacetyl-CoA + H+ + Nicotinamide adenine dinucleotide - reduced | cytosol | 1.1.1.35 | yfcX or fadB | -
KAT1: 3-ketoacyl-CoA thiolase | Acetoacetyl-CoA + Coenzyme A -> 2 Acetyl-CoA | cytosol | 2.3.1.9 | yfcY or fadA | -
ACCOAC: Acetyl-CoA carboxylase | Acetyl-CoA + ATP + Bicarbonate -> ADP + H+ + Malonyl-CoA + Phosphate | cytosol | 6.4.1.2 | accA and accD and accC and accB | -
MCOATA: Malonyl-CoA-ACP transacylase | Acyl carrier protein + Malonyl-CoA <-> Coenzyme A + Malonyl-[acyl-carrier protein] | cytosol | 2.3.1.-, 2.3.1.0, 2.3.1.39 | acpP and fabD | -
KAS14: Beta-ketoacyl-ACP synthase | Acetyl-ACP + H+ + Malonyl-[acyl-carrier protein] -> Acyl carrier protein + Acetoacetyl-ACP + CO2 | cytosol | 2.3.1.-, 2.3.1.179, 2.3.1.180 | fabF or fabB | -
ACOATA: Acetyl-CoA ACP transacylase | Acyl carrier protein + Acetyl-CoA <-> Acetyl-ACP + Coenzyme A | cytosol | 2.3.1.-, 2.3.1.179, 2.3.1.180 | acpP and fabH | -
KAS15: Beta-ketoacyl-ACP synthase (2) | Acetyl-CoA + H+ + Malonyl-[acyl-carrier protein] -> Acetoacetyl-ACP + CO2 + Coenzyme A | cytosol | 2.3.1.180 | fabH | -
MACPD: Malonyl-ACP decarboxylase | H+ + Malonyl-[acyl-carrier protein] -> Acetyl-ACP + CO2 | cytosol | 2.3.1, 4.1.1.87 | fabB or (KPN_01561 and KPN_01560) | -
HACD2i: 3-hydroxyacyl-CoA dehydrogenase (3-oxohexanoyl-CoA) | (S)-3-Hydroxyhexanoyl-CoA + Nicotinamide adenine dinucleotide -> 3-Oxohexanoyl-CoA + H+ + Nicotinamide adenine dinucleotide - reduced | cytosol | 1.1.1.211, 1.1.1.35 | yfcX or fadB | -
KAT2: 3-ketoacyl-CoA thiolase | 3-Oxohexanoyl-CoA + Coenzyme A -> Acetyl-CoA + Butanoyl-CoA | cytosol | - | fadA or yfcY | -
HACD3i: 3-hydroxyacyl-CoA dehydrogenase (3-oxooctanoyl-CoA) | (S)-3-Hydroxyoctanoyl-CoA + Nicotinamide adenine dinucleotide -> 3-Oxooctanoyl-CoA + H+ + Nicotinamide adenine dinucleotide - reduced | cytosol | 1.1.1.211, 1.1.1.35 | fadB or yfcX | -
KAT3: 3-ketoacyl-CoA thiolase | 3-Oxooctanoyl-CoA + Coenzyme A -> Acetyl-CoA + Hexanoyl-CoA (n-C6:0CoA) | cytosol | - | fadA or yfcY | -
HACD4i: 3-hydroxyacyl-CoA dehydrogenase (3-oxodecanoyl-CoA) | (S)-3-Hydroxydecanoyl-CoA + Nicotinamide adenine dinucleotide -> 3-Oxodecanoyl-CoA + H+ + Nicotinamide adenine dinucleotide - reduced | cytosol | 1.1.1.211, 1.1.1.35 | fadB or yfcX | -
KAT4: 3-ketoacyl-CoA thiolase | 3-Oxodecanoyl-CoA + Coenzyme A -> Acetyl-CoA + Octanoyl-CoA (n-C8:0CoA) | cytosol | - | yfcY or fadA | -
HACD5i: 3-hydroxyacyl-CoA dehydrogenase (3-oxododecanoyl-CoA) | (S)-3-Hydroxydodecanoyl-CoA + Nicotinamide adenine dinucleotide -> 3-Oxododecanoyl-CoA + H+ + Nicotinamide adenine dinucleotide - reduced | cytosol | 1.1.1.211, 1.1.1.35 | fadB or yfcX | -
KAT5: 3-ketoacyl-CoA thiolase | 3-Oxododecanoyl-CoA + Coenzyme A -> Acetyl-CoA + Decanoyl-CoA (n-C10:0CoA) | cytosol | - | fadA or yfcY | -
HACD6i: 3-hydroxyacyl-CoA dehydrogenase (3-oxotetradecanoyl-CoA) | (S)-3-Hydroxytetradecanoyl-CoA + Nicotinamide adenine dinucleotide -> 3-Oxotetradecanoyl-CoA + H+ + Nicotinamide adenine dinucleotide - reduced | cytosol | 1.1.1.211, 1.1.1.35 | fadB or yfcX | -
KAT6: 3-ketoacyl-CoA thiolase | 3-Oxotetradecanoyl-CoA + Coenzyme A -> Acetyl-CoA + Dodecanoyl-CoA (n-C12:0CoA) | cytosol | - | yfcY or fadA | -
HACD7i: 3-hydroxyacyl-CoA dehydrogenase (3-oxohexadecanoyl-CoA) | (S)-3-Hydroxyhexadecanoyl-CoA + Nicotinamide adenine dinucleotide -> 3-Oxohexadecanoyl-CoA + H+ + Nicotinamide adenine dinucleotide - reduced | cytosol | 1.1.1.211, 1.1.1.35 | yfcX or fadB | -
KAT7: 3-ketoacyl-CoA thiolase | 3-Oxohexadecanoyl-CoA + Coenzyme A -> Acetyl-CoA + Tetradecanoyl-CoA (n-C14:0CoA) | cytosol | - | yfcY or fadA | -
HACD8i: 3-hydroxyacyl-CoA dehydrogenase (3-oxooctadecanoyl-CoA) | (S)-3-Hydroxyoctadecanoyl-CoA + Nicotinamide adenine dinucleotide -> 3-Oxooctadecanoyl-CoA + H+ + Nicotinamide adenine dinucleotide - reduced | cytosol | 1.1.1.35 | fadB or yfcX | -
ACACT8r: Acetyl-CoA acyltransferase (hexadecanoyl-CoA), (r) | 3-Oxooctadecanoyl-CoA + Coenzyme A -> Acetyl-CoA + Palmitoyl-CoA (n-C16:0CoA) | cytosol | - | fadA or yfcY | -
CTECOAI7: 3-cis-2-trans-enoyl-CoA isomerase | Hexadecenoyl-CoA (n-C16:1CoA) -> Trans-Hexadec-2-enoyl-CoA | cytosol | 5.3.3.8 | fadB | -
CTECOAI8: 3-cis-2-trans-enoyl-CoA isomerase | Octadecenoyl-CoA (n-C18:1CoA) -> Trans-Octadec-2-enoyl-CoA | cytosol | 5.3.3.8 | fadB | -
CTECOAI6: 3-cis-2-trans-enoyl-CoA isomerase | Tetradecenoyl-CoA (n-C14:1CoA) -> Trans-Tetradec-2-enoyl-CoA | cytosol | 5.3.3.8 | fadB | -

Genes: accA, accD, accC, accB, fadE, acpP, fabH, yfcX, fadB, fabF, fabB, yfcY, fadA, KPN_01561, KPN_01560, fabD